trehalose degradation IV in Bacteroides caecimuris
Subsystem of I48 (AGStecher/OMM12-Resource), a genome-scale metabolic model of Bacteroides caecimuris. It holds 3 reactions and 1 gene.

reaction | equation | compartment | EC | gene rule | PMID
rxn00216_c0: ATP:D-glucose 6-phosphotransferase | D-Glucose + ATP → H+ + ADP + D-glucose-6-phosphate | cytosol | 2.7.1.1, 2.7.1.2 | QQR16278_1 | -
rxn01169_c0: ATP:beta-D-glucose 6-phosphotransferase | beta-D-Glucose + ATP → H+ + ADP + beta-D-Glucose 6-phosphate | cytosol | 2.7.1.1, 2.7.1.2 | QQR16278_1 | -
rxn15249_c0: ATP:alpha-D-glucose 6-phosphotransferase | ATP + ALPHA-D-GLUCOSE → H+ + ADP + 6-O-phosphonato-alpha-D-glucopyranose | cytosol | 2.7.1.1, 2.7.1.2 | QQR16278_1 | -